Lactobacillus_rhamnosus_GG_SEED_model (chan-csu/modelEcnLggExoMetabolomes): Pyrimidine metabolism
Organism: Lacticaseibacillus rhamnosus GG
15 reactions and 5 genes.
The model file names no subsystems; reactions are grouped by the subsystem or pathway that their identifiers have in BiGG, VMH, KEGG or MetaCyc, so a group may be only a fragment of its pathway.

1. UTP:cytidine 5'-phosphotransferase, EC 2.7.1.48
   UTP + Cytidine ⇌ H+ + UDP + CMP  (unknownCompartment1)
   Genes: COBRAProtein76

2. UTP:uridine 5'-phosphotransferase, EC 2.7.1.48
   UTP + Uridine ⇌ H+ + UDP + UMP  (unknownCompartment1)
   Genes: COBRAProtein76

3. ITP:uridine 5-phosphotransferase, EC 2.7.1.48
   ITP + Uridine ⇌ H+ + UMP + IDP  (unknownCompartment1)
   Genes: COBRAProtein76

4. dATP:uridine 5'-phosphotransferase, EC 2.7.1.48
   dATP + Uridine ⇌ H+ + UMP + dADP  (unknownCompartment1)
   Genes: COBRAProtein76

5. dATP:cytidine 5'-phosphotransferase, EC 2.7.1.48
   dATP + Cytidine ⇌ H+ + CMP + dADP  (unknownCompartment1)
   Genes: COBRAProtein76

6. dGTP:uridine 5'-phosphotransferase, EC 2.7.1.48
   dGTP + Uridine ⇌ H+ + UMP + dGDP  (unknownCompartment1)
   Genes: COBRAProtein76

7. dGTP:cytidine 5'-phosphotransferase, EC 2.7.1.48
   dGTP + Cytidine ⇌ H+ + CMP + dGDP  (unknownCompartment1)
   Genes: COBRAProtein76

8. dTTP:uridine 5'-phosphotransferase, EC 2.7.1.48
   TTP + Uridine ⇌ H+ + UMP + dTDP  (unknownCompartment1)
   Genes: COBRAProtein76

9. dTTP:cytidine 5'-phosphotransferase, EC 2.7.1.48
   TTP + Cytidine ⇌ H+ + CMP + dTDP  (unknownCompartment1)
   Genes: COBRAProtein76

10. dCTP:uridine 5'-phosphotransferase, EC 2.7.1.48
   dCTP + Uridine ⇌ H+ + UMP + dCDP  (unknownCompartment1)
   Genes: COBRAProtein76

11. dCTP:cytidine 5'-phosphotransferase, EC 2.7.1.48
   dCTP + Cytidine ⇌ H+ + CMP + dCDP  (unknownCompartment1)
   Genes: COBRAProtein76

12. dUTP:uridine 5'-phosphotransferase, EC 2.7.1.48
   Uridine + dUTP ⇌ H+ + UMP + dUDP  (unknownCompartment1)
   Genes: COBRAProtein76

13. dUTP:cytidine 5'-phosphotransferase, EC 2.7.1.48
   Cytidine + dUTP ⇌ H+ + CMP + dUDP  (unknownCompartment1)
   Genes: COBRAProtein76

14. Uracil hydro-lyase (adding D-ribose 5-phosphate), EC 3.2.-.-, 4.2.1.70
   Uracil + ribose-5-phosphate ⇌ H2O + H+ + Pseudouridine 5'-phosphate  (unknownCompartment1)
   Genes: (unknown gene and COBRAProtein138) or (COBRAProtein139 and COBRAProtein140)

15. Cytidine:orthophosphate alpha-D-ribosyltransferase, EC 2.4.2.2
   Phosphate + Cytidine ⇌ Ribose 1-phosphate + Cytosine  (unknownCompartment1)
   Genes: COBRAProtein210

Genes: COBRAProtein76, COBRAProtein138, COBRAProtein139, COBRAProtein140, COBRAProtein210